Phenylalanine metabolism in Dysgonomonas mossii DSM 22836
Subsystem of 742767.3 (emmamglass/ProbioticsAndWomensHealth), a genome-scale metabolic model of Dysgonomonas mossii DSM 22836. It holds 11 reactions and 15 genes.
The model file names no subsystems; reactions are grouped by the subsystem or pathway that their identifiers have in BiGG, VMH, KEGG or MetaCyc, so a group may be only a fragment of its pathway.
The model names genes by KEGG entries, such as lagg:B0E33_10030. These are probably homologs, not this organism's own genes.

1. 2-phenylacetamide amidohydrolase (rxn32389_c), EC 3.5.1.4
   2-Phenylacetamide + H2O + H+ <=> NH3 + PACT  (cytosol)
   Genes: lagg:B0E33_10030 or vei:Veis_0353

2. Phenylacetate-Coa Ligase (rxn30045_c), EC 6.2.1.30
   PACT + ATP + CoA => Phenylacetyl-CoA + PPi + AMP + 2 H+  (cytosol)
   Genes: dba:Dbac_1405 or dalk:DSCA_28400

3. Phenylacetyl-Coa:Oxygen Oxidoreductase (1,2-Epoxidizing) (rxn16679_c), EC 1.14.13.149
   NADPH + O2 + H+ + Phenylacetyl-CoA => 2-(1,2-Epoxy-1,2-dihydrophenyl)acetyl-CoA + H2O + NADP  (cytosol)
   Genes: rti:DC20_18155

4. Phenylalanine Transaminase (rxn38254_c), EC 2.6.1.1, 2.6.1.5, 2.6.1.57
   Phenylpyruvate + L-Glutamate <=> L-Phenylalanine + 2-Oxoglutarate  (cytosol)
   Genes: dys:G7050_14645 or dys:G7050_01195 or mdv:C5Q96_00430 or dys:G7050_16325

5. 3-oxo-5,6-dehydrosuberyl-CoA thiolase (rxn38535_c), EC 2.3.1.16
   (5Z)-7-carboxy-3-oxohept-5-enoyl-CoA + CoA <=> 5-Carboxy-2-pentenoyl-CoA + Acetyl-CoA  (cytosol)
   Genes: aalg:AREALGSMS7_02917

6. 2-(1,2-Epoxy-1,2-Dihydrophenyl)Acetyl-Coa Isomerase (rxn16678_c), EC 5.3.3.18
   2-Oxepin-2(3H)-ylideneacetyl-CoA => 2-(1,2-Epoxy-1,2-dihydrophenyl)acetyl-CoA  (cytosol)
   Genes: aalg:AREALGSMS7_02917

7. Caffeoyl-CoA O-methyltransferase (rxn33688_c), EC 2.1.1.104
   Caffeoyl-CoA + S-Adenosyl-L-methionine <=> Feruloyl-CoA + S-Adenosyl-homocysteine + H+  (cytosol)
   Genes: dys:G7050_05740

8. 3-Hydroxyadipyl-Coa Dehydrogenase (rxn37809_c), EC 1.1.1.157, 1.1.1.35
   (3S)-3-Hydroxyadipyl-CoA + NAD <=> 3-Oxoadipyl-CoA + NADH + H+  (cytosol)
   Genes: lpak:GDS87_19580 or dys:G7050_06590

9. 4-Hydroxy-2-Oxopentanoate Pyruvate-Lyase (Acetaldehyde-Forming) (rxn00540_c), EC 4.1.3.39
   Pyruvate + Acetaldehyde <=> 4-Hydroxy-2-oxovalerate  (cytosol)
   Genes: chk:D4L85_22110

10. trans-Cinnamate,NADH:oxygen oxidoreductase (2,3-hydroxylating) (rxn04598_c), EC 1.14.12.19
   (E)-Cinnamate + NADH + O2 + H+ => cis-3-(3-Carboxyethenyl)-3,5-cyclohexadiene-1,2-diol + NAD  (cytosol)
   Genes: tro:trd_A0838

11. 3-phenylpropanoate,NADH:oxygen oxidoreductase (2,3-hydroxylating) (rxn04597_c), EC 1.14.12.19
   Phenylpropanoate + NADH + O2 + H+ => cis-3-(3-carboxyethyl)-3,5-cyclohexadiene-1,2-diol + NAD  (cytosol)
   Genes: tro:trd_A0838

Genes: dba:Dbac_1405, dalk:DSCA_28400, lagg:B0E33_10030, vei:Veis_0353, dys:G7050_14645, dys:G7050_01195, mdv:C5Q96_00430, dys:G7050_16325, rti:DC20_18155, aalg:AREALGSMS7_02917, dys:G7050_05740, lpak:GDS87_19580, dys:G7050_06590, chk:D4L85_22110, tro:trd_A0838